A KEGG organism pathway
Organism: Tateyamaria omphalii (Prokaryotes > Bacteria > Alphaproteobacteria > Tateyamaria)
Genes are placed on KEGG's reference pathway by orthology. The organism may not use every step.

Reactions
  Catechol => 2-Hydroxymuconate semialdehyde. Catechol + Oxygen <=> 2-Hydroxymuconate semialdehyde (R00816, EC 1.13.11.2). Catalysed by catechol 2,3-dioxygenase: BWR18_18690.
  4-Methylcatechol => 2-Hydroxy-5-methyl-cis,cis-muconic semialdehyde. 4-Methylcatechol + Oxygen <=> 2-Hydroxy-5-methyl-cis,cis-muconic semialdehyde (R05295, EC 1.13.11.2). Catalysed by catechol 2,3-dioxygenase: BWR18_18690.
  trans-Cinnamate => cis-3-(3-Carboxyethenyl)-3,5-cyclohexadiene-1,2-diol. trans-Cinnamate + Oxygen + NADH + H+ <=> cis-3-(3-Carboxyethenyl)-3,5-cyclohexadiene-1,2-diol + NAD+ (R06783, EC 1.14.12.19). Catalysed by 3-phenylpropionate/trans-cinnamate dioxygenase ferredoxin reductase component: BWR18_14865.
  trans-3-Hydroxycinnamate => trans-2,3-Dihydroxycinnamate. trans-3-Hydroxycinnamate + Oxygen + NADH + H+ <=> trans-2,3-Dihydroxycinnamate + H2O + NAD+ (R06787, EC 1.14.13.127). Catalysed by 3-(3-hydroxy-phenyl)propionate hydroxylase: BWR18_01940.
  5-Carboxymethyl-2-hydroxymuconate <=> 5-Carboxy-2-oxohept-3-enedioate (R04379, EC 5.3.3.10). Catalysed by 5-carboxymethyl-2-hydroxymuconate isomerase: BWR18_10915.
  2-Oxo-2,3-dihydrofuran-5-acetate => 3-Oxoadipate. 2-Oxo-2,3-dihydrofuran-5-acetate + H2O <=> 3-Oxoadipate (R02991, EC 3.1.1.24). Catalysed by 3-oxoadipate enol-lactonase: BWR18_03360.
  3,4-Dihydroxybenzoate => 3-Carboxy-cis,cis-muconate. 3,4-Dihydroxybenzoate + Oxygen <=> 3-Carboxy-cis,cis-muconate (R01631, EC 1.13.11.3). Catalysed by protocatechuate 3,4-dioxygenase, alpha subunit: BWR18_18625; protocatechuate 3,4-dioxygenase, beta subunit: BWR18_18630.
  3-Carboxy-cis,cis-muconate => 2-Carboxy-2,5-dihydro-5-oxofuran-2-acetate. 2-Carboxy-2,5-dihydro-5-oxofuran-2-acetate <=> 3-Carboxy-cis,cis-muconate (R03307, EC 5.5.1.2). Catalysed by 3-carboxy-cis,cis-muconate cycloisomerase: BWR18_03355.
  2-Carboxy-2,5-dihydro-5-oxofuran-2-acetate => 2-Oxo-2,3-dihydrofuran-5-acetate. 2-Carboxy-2,5-dihydro-5-oxofuran-2-acetate <=> 2-Oxo-2,3-dihydrofuran-5-acetate + CO2 (R03470, EC 4.1.1.44). Catalysed by 4-carboxymuconolactone decarboxylase: BWR18_08715, BWR18_08720, BWR18_18635.
  4-Hydroxybenzoate => 3,4-Dihydroxybenzoate. 4-Hydroxybenzoate + Oxygen + NADPH + H+ <=> 3,4-Dihydroxybenzoate + NADP+ + H2O (R01298, EC 1.14.13.2). Catalysed by p-hydroxybenzoate 3-monooxygenase: BWR18_15305.
  4-Hydroxybenzoate => 4-Hydroxybenzoyl-CoA. ATP + 4-Hydroxybenzoate + CoA <=> AMP + Diphosphate + 4-Hydroxybenzoyl-CoA (R01300, EC 6.2.1.27). Catalysed by 4-hydroxybenzoate-CoA ligase: BWR18_14125.
  2,3-Dihydroxytoluene => 2-Hydroxy-6-keto-2,4-heptadienoate. 2,3-Dihydroxytoluene + Oxygen <=> 2-Hydroxy-6-keto-2,4-heptadienoate (R04089, EC 1.13.11.2). Catalysed by catechol 2,3-dioxygenase: BWR18_18690.
  epsilon-Caprolactone => 6-Hydroxyhexanoic acid. epsilon-Caprolactone + H2O <=> 6-Hydroxyhexanoic acid (R03751, EC 3.1.1.17, 3.1.1.83). Catalysed by gluconolactonase: BWR18_19910; epsilon-lactone hydrolase: BWR18_18875.
  3-Vinylcatechol => 2-Hydroxy-6-oxoocta-2,4,7-trienoate. 3-Vinylcatechol + Oxygen <=> 2-Hydroxy-6-oxoocta-2,4,7-trienoate (R05404, EC 1.13.11.2). Catalysed by catechol 2,3-dioxygenase: BWR18_18690.
  (4R,7R)-4-Isopropenyl-7-methyl-2-oxo-oxepanone => (3R)-6-Hydroxy-3-isopropenyl-heptanoate. (4R,7R)-4-Isopropenyl-7-methyl-2-oxo-oxepanone + H2O <=> (3R)-6-Hydroxy-3-isopropenyl-heptanoate (R06390, EC 3.1.1.83). Catalysed by epsilon-lactone hydrolase: BWR18_18875.
  3-(3-Hydroxyphenyl)propanoic acid => 3-(2,3-Dihydroxyphenyl)propanoate. 3-(3-Hydroxyphenyl)propanoic acid + Oxygen + NADH + H+ <=> 3-(2,3-Dihydroxyphenyl)propanoate + H2O + NAD+ (R06786, EC 1.14.13.127). Catalysed by 3-(3-hydroxy-phenyl)propionate hydroxylase: BWR18_01940.
  Phenylpropanoate => cis-3-(Carboxy-ethyl)-3,5-cyclo-hexadiene-1,2-diol. Phenylpropanoate + Oxygen + NADH + H+ <=> cis-3-(Carboxy-ethyl)-3,5-cyclo-hexadiene-1,2-diol + NAD+ (R06782, EC 1.14.12.19). Catalysed by 3-phenylpropionate/trans-cinnamate dioxygenase ferredoxin reductase component: BWR18_14865.
  1-Hydroxymethylnaphthalene => 1-Naphthaldehyde. 1-Hydroxymethylnaphthalene + NAD+ <=> 1-Naphthaldehyde + NADH + H+ (R06917, EC 1.1.1.1). Catalysed by S-(hydroxymethyl)glutathione dehydrogenase / alcohol dehydrogenase: BWR18_11075; alcohol dehydrogenase, propanol-preferring: BWR18_10285.
  (2-Naphthyl)methanol => 2-Naphthaldehyde. (2-Naphthyl)methanol + NAD+ <=> 2-Naphthaldehyde + NADH + H+ (R06927, EC 1.1.1.1). Catalysed by S-(hydroxymethyl)glutathione dehydrogenase / alcohol dehydrogenase: BWR18_11075; alcohol dehydrogenase, propanol-preferring: BWR18_10285.

This pathway is Degradation of aromatic compounds - Tateyamaria omphalii.
KEGG pathway tom01220
Class: Pathway map

Microorganisms are known to be capable of degrading diverse chemical substances including man-made chemicals in the environment that are mostly aromatic compounds. This diagram illustrates combination patterns of reaction modules for biodegradation of aromatic compounds, consisting of three main types of ring dihydroxylation modules, followed by meta- or ortho-cleavage modules, together with an optional preprocessing module for converting methyl group to carboxyl group on the aromatic ring.
